Path2Models BMID000000142584: Thiamine metabolism
Organism: Raoultella ornithinolytica B6
14 reactions and 13 genes.
The model assigns no subsystems; reactions are grouped by the KEGG pathway of their KEGG reaction, so a group may be only a fragment of its pathway. Arrows are two-way because the pipeline did not curate directions.

1. L-cysteine:[ThiI] sulfurtransferase, EC 2.8.1.7
   L-cysteine zwitterion + [Enzyme]-cysteine ⇌ L-alanine zwitterion + [Enzyme]-S-sulfanylcysteine  (intracellular)
   Genes: RORB6_00260 or RORB6_04200
   KEGG R07460

2. R07461
   [Enzyme]-S-sulfanylcysteine + C15813 ⇌ C15814  (intracellular)
   Genes: RORB6_13345
   KEGG R07461

3. ATP:4-methyl-5-(2-hydroxyethyl)-thiazole 2-phosphotransferase, EC 2.7.1.50
   H(+) + ADP + 4-methyl-5-(2-phosphonatooxyethyl)thiazole(2-) ⇌ ATP + 5-(2-hydroxyethyl)-4-methylthiazole  (intracellular)
   Genes: RORB6_01785
   KEGG R04448

4. Thiamin hydrolase, EC 3.5.99.2
   H2O + Thiamine ⇌ H(+) + 4-amino-5-hydroxymethyl-2-methylpyrimidine + 5-(2-hydroxyethyl)-4-methylthiazole  (intracellular)
   Genes: RORB6_05910 or RORB6_06385
   KEGG R02133

5. R03472
   4-amino-5-hydroxymethyl-2-methylpyrimidine ⇌ 5-amino-1-(5-phosphonato-D-ribosyl)imidazol-3-ium  (intracellular)
   Genes: RORB6_17545
   KEGG R03472

6. ATP:4-amino-5-hydroxymethyl-2-methylpyrimidine 5-phosphotransferase, EC 2.7.1.49
   H(+) + ADP + 4-amino-2-methyl-5-phosphonatomethylpyrimidine(2-) ⇌ ATP + 4-amino-5-hydroxymethyl-2-methylpyrimidine  (intracellular)
   Genes: RORB6_01790
   KEGG R03471

7. ATP:4-amino-2-methyl-5-phosphomethylpyrimidine phosphotransferase, EC 2.7.4.7
   2-Methyl-4-amino-5-hydroxymethylpyrimidine diphosphate + ADP ⇌ ATP + 4-amino-2-methyl-5-phosphonatomethylpyrimidine(2-)  (intracellular)
   Genes: RORB6_01790
   KEGG R04509

8. 2-methyl-4-amino-5-hydroxymethylpyrimidine-diphosphate:4-methyl-5-(2-phosphoethyl)-thiazole 2-methyl-4-aminopyridine-5-methenyltransferase, EC 2.5.1.3
   H(+) + 2-Methyl-4-amino-5-hydroxymethylpyrimidine diphosphate + 4-methyl-5-(2-phosphonatooxyethyl)thiazole(2-) ⇌ diphosphate(3-) + thiamine(1+) monophosphate(2-)  (intracellular)
   Genes: RORB6_17550
   KEGG R03223

9. ATP:[ThiS] adenylyltransferase, EC 2.7.7.73
   diphosphate(3-) + C15813 ⇌ C15810 + ATP  (intracellular)
   Genes: RORB6_17555
   KEGG R07459

10. ATP:thiamin-phosphate phosphotransferase, EC 2.7.4.16
   ATP + thiamine(1+) monophosphate(2-) ⇌ ADP + Thiamine diphosphate  (intracellular)
   Genes: RORB6_13375
   KEGG R00617

11. Thiamin diphosphate phosphohydrolase, EC 3.6.1.15
   H2O + Thiamine diphosphate ⇌ H(+) + thiamine(1+) monophosphate(2-) + phosphate  (intracellular)
   Genes: RORB6_13375
   KEGG R00615

12. ATP:thiamine phosphotransferase, EC 2.7.1.89
   H(+) + thiamine(1+) monophosphate(2-) + ADP ⇌ ATP + Thiamine  (intracellular)
   Genes: RORB6_09140
   KEGG R02134

13. thiamin monophosphate phosphohydrolase, EC 3.1.3.-
   H2O + thiamine(1+) monophosphate(2-) ⇌ phosphate + Thiamine  (intracellular)
   Genes: RORB6_09140
   KEGG R02135

14. 1-Deoxy-D-xylulose-5-phosphate pyruvate-lyase (carboxylating), EC 2.2.1.7
   H(+) + pyruvate + D-glyceraldehyde 3-phosphate ⇌ CO(2) + 1-deoxy-D-xylulose 5-phosphate(2-)  (intracellular)
   Genes: RORB6_13360
   KEGG R05636